Biosynthesis of cofactors - Urbifossiella limnaea
KEGG pathway uli01240
Organism: Urbifossiella limnaea (Prokaryotes > Bacteria > Planctomycetota > Urbifossiella)
Derived from the reference map by orthology, which does not show that the pathway is active here.
Only part of this genome's gene assignments is listed here.
Class: Pathway map

Heme biosynthesis, plants and bacteria, glutamate => heme (module M00121, complete in this genome)
1. L-Glutamate => L-Glutamyl-tRNA(Glu). tRNA(Glu) + L-Glutamate + ATP <=> L-Glutamyl-tRNA(Glu) + Diphosphate + AMP (R05578, EC 6.1.1.17). Catalysed by glutamyl-tRNA synthetase: gltX_1 (ETAA1_02540), gltX_2 (ETAA1_06860).
2. L-Glutamyl-tRNA(Glu) => (S)-4-Amino-5-oxopentanoate. L-Glutamyl-tRNA(Glu) + NADPH + H+ <=> (S)-4-Amino-5-oxopentanoate + tRNA(Glu) + NADP+ (R04109, EC 1.2.1.70). Catalysed by glutamyl-tRNA reductase: hemA (ETAA1_51570).
3. (S)-4-Amino-5-oxopentanoate => 5-Aminolevulinate. 5-Aminolevulinate <=> (S)-4-Amino-5-oxopentanoate (R02272, EC 5.4.3.8). Catalysed by glutamate-1-semialdehyde 2,1-aminomutase: hemL (ETAA1_35550), hemL1 (ETAA1_47510).
4. 5-Aminolevulinate => Porphobilinogen. 2 5-Aminolevulinate <=> Porphobilinogen + 2 H2O (R00036, EC 4.2.1.24). Catalysed by porphobilinogen synthase: hemB (ETAA1_23570).
5. Porphobilinogen => Hydroxymethylbilane. 4 Porphobilinogen + H2O <=> Hydroxymethylbilane + 4 Ammonia (R00084, EC 2.5.1.61). Catalysed by hydroxymethylbilane synthase: hemC (ETAA1_07040).
6. Hydroxymethylbilane => Uroporphyrinogen III. Hydroxymethylbilane <=> Uroporphyrinogen III + H2O (R03165, EC 4.2.1.75). Catalysed by uroporphyrinogen III methyltransferase / synthase: nasF (ETAA1_43830).
7. Uroporphyrinogen III => Coproporphyrinogen III. Uroporphyrinogen III <=> Coproporphyrinogen III + 4 CO2 (R03197, EC 4.1.1.37). Catalysed by uroporphyrinogen decarboxylase: hemE (ETAA1_10660).
8. Coproporphyrinogen III => Protoporphyrinogen IX. Coproporphyrinogen III + Oxygen <=> Protoporphyrinogen IX + 2 CO2 + 2 H2O (R03220, EC 1.3.3.3). Catalysed by coproporphyrinogen III oxidase: hemF (ETAA1_51030).
9. Protoporphyrinogen IX => Protoporphyrin. Protoporphyrinogen IX + 3 Oxygen <=> Protoporphyrin + 3 Hydrogen peroxide (R03222, EC 1.3.3.4). Catalysed by protoporphyrinogen/coproporphyrinogen III oxidase: hemY (ETAA1_01050).
10. Protoporphyrin => Heme. Protoporphyrin + Fe2+ <=> Heme + 2 H+ (R00310, EC 4.98.1.1). Catalysed by protoporphyrin/coproporphyrin ferrochelatase: hemH (ETAA1_40370).

Siroheme biosynthesis, glutamyl-tRNA => siroheme (module M00846, complete in this genome)
1. L-Glutamyl-tRNA(Glu) => (S)-4-Amino-5-oxopentanoate. Reaction R04109 (hemA), as in step 2 of module M00121.
2. (S)-4-Amino-5-oxopentanoate => 5-Aminolevulinate. Reaction R02272 (hemL, hemL1), as in step 3 of module M00121.
3. 5-Aminolevulinate => Porphobilinogen. Reaction R00036 (hemB), as in step 4 of module M00121.
4. Porphobilinogen => Hydroxymethylbilane. Reaction R00084 (hemC), as in step 5 of module M00121.
5. Hydroxymethylbilane => Uroporphyrinogen III. Reaction R03165 (nasF), as in step 6 of module M00121.
6. Uroporphyrinogen III => Precorrin 2. 2 S-Adenosyl-L-methionine + Uroporphyrinogen III <=> 2 S-Adenosyl-L-homocysteine + Precorrin 2 (R03194, EC 2.1.1.107). Catalysed by uroporphyrin-III C-methyltransferase: sumT (ETAA1_40000); uroporphyrinogen III methyltransferase / synthase: nasF.
7. Precorrin 2 => Sirohydrochlorin. Precorrin 2 + NAD+ <=> Sirohydrochlorin + NADH + H+ (R03947, EC 1.3.1.76). Catalysed by precorrin-2 dehydrogenase: sirC (ETAA1_36530).
8. Sirohydrochlorin => Siroheme. Siroheme + 2 H+ <=> Fe2+ + Sirohydrochlorin (R02864, EC 4.99.1.4). Catalysed by sirohydrochlorin ferrochelatase: cbiX (ETAA1_07360).

NAD biosynthesis, aspartate => quinolinate => NAD (module M00115, complete in this genome)
1. L-Aspartate => Iminoaspartate. L-Aspartate + Oxygen <=> Iminoaspartate + Hydrogen peroxide (R00481, EC 1.4.3.16). Catalysed by L-aspartate oxidase: nadB (ETAA1_35580).
2. Iminoaspartate => Quinolinate. Quinolinate + 2 H2O + Orthophosphate <=> Iminoaspartate + Glycerone phosphate (R04292, EC 2.5.1.72). Catalysed by quinolinate synthase: nadA (ETAA1_00110).
3. Quinolinate => Nicotinate D-ribonucleotide. Nicotinate D-ribonucleotide + Diphosphate + CO2 <=> Quinolinate + 5-Phospho-alpha-D-ribose 1-diphosphate (R03348, EC 2.4.2.19). Catalysed by nicotinate-nucleotide pyrophosphorylase (carboxylating): nadC (ETAA1_44030).
4. Nicotinate D-ribonucleotide => Deamino-NAD+. ATP + Nicotinate D-ribonucleotide <=> Diphosphate + Deamino-NAD+ (R03005, EC 2.7.7.18). Catalysed by nicotinate-nucleotide adenylyltransferase: nadD (ETAA1_43320).
5. Deamino-NAD+ => NAD+. ATP + Deamino-NAD+ + Ammonia <=> AMP + Diphosphate + NAD+ (R00189, EC 6.3.1.5). Catalysed by NAD+ synthase: nadE_2 (ETAA1_62060). Alternatively: ATP + Deamino-NAD+ + L-Glutamine + H2O <=> AMP + Diphosphate + NAD+ + L-Glutamate (R00257, EC 6.3.5.1). Catalysed by NAD+ synthase (glutamine-hydrolysing): nadE_1 (ETAA1_52380).

Pyrimidine ribonucleotide biosynthesis, UMP => UDP/UTP,CDP/CTP (module M00052, complete in this genome)
1. UMP <=> UDP. ATP + UMP <=> ADP + UDP (R00158, EC 2.7.4.22). Catalysed by uridylate kinase: pyrH (ETAA1_11940).
2. UDP <=> UTP. ATP + UDP <=> ADP + UTP (R00156, EC 2.7.4.6). Catalysed by nucleoside-diphosphate kinase: ndk (ETAA1_54350).
3. UTP => CTP. ATP + UTP + Ammonia <=> ADP + Orthophosphate + CTP (R00571, EC 6.3.4.2). Catalysed by CTP synthase: pyrG (ETAA1_34390). Alternatively: ATP + UTP + L-Glutamine + H2O <=> ADP + Orthophosphate + CTP + L-Glutamate (R00573, EC 6.3.4.2). Catalysed by CTP synthase: pyrG.
4. CTP <=> CDP. ATP + CDP <=> ADP + CTP (R00570, EC 2.7.4.6). Catalysed by nucleoside-diphosphate kinase: ndk.

Pantothenate biosynthesis, valine/L-aspartate => pantothenate (module M00119, complete in this genome)
1. L-Valine <=> 3-Methyl-2-oxobutanoic acid. L-Valine + 2-Oxoglutarate <=> 3-Methyl-2-oxobutanoic acid + L-Glutamate (R01214, EC 2.6.1.42). Catalysed by branched-chain amino acid aminotransferase: ilvE_1 (ETAA1_08060), ilvE_2 (ETAA1_20910), ETAA1_54180.
2. 3-Methyl-2-oxobutanoic acid => 2-Dehydropantoate. 5,10-Methylenetetrahydrofolate + 3-Methyl-2-oxobutanoic acid + H2O <=> Tetrahydrofolate + 2-Dehydropantoate (R01226, EC 2.1.2.11). Catalysed by 3-methyl-2-oxobutanoate hydroxymethyltransferase: panB (ETAA1_46170).
3. 2-Dehydropantoate => (R)-Pantoate. (R)-Pantoate + NADP+ <=> 2-Dehydropantoate + NADPH + H+ (R02472, EC 1.1.1.169). Catalysed by 2-dehydropantoate 2-reductase: ETAA1_46320, panE (ETAA1_59600).
4. New starting compound: L-Aspartate => beta-Alanine. L-Aspartate <=> beta-Alanine + CO2 (R00489, EC 4.1.1.11). Catalysed by aspartate 1-decarboxylase: panD (ETAA1_49930).
5. (R)-Pantoate + beta-Alanine => Pantothenate. ATP + (R)-Pantoate + beta-Alanine <=> AMP + Diphosphate + Pantothenate (R02473, EC 6.3.2.1). Catalysed by pantoate--beta-alanine ligase: panC (ETAA1_27620).

Coenzyme A biosynthesis, pantothenate => CoA (module M00120, complete in this genome)
1. Pantothenate => D-4'-Phosphopantothenate. ATP + Pantothenate <=> ADP + D-4'-Phosphopantothenate (R03018, EC 2.7.1.33). Catalysed by type III pantothenate kinase: coaX (ETAA1_49550).
2. D-4'-Phosphopantothenate => (R)-4'-Phosphopantothenoyl-L-cysteine. CTP + D-4'-Phosphopantothenate + L-Cysteine <=> CMP + Diphosphate + (R)-4'-Phosphopantothenoyl-L-cysteine (R04231, EC 6.3.2.5). Catalysed by phosphopantothenate---cysteine ligase (CTP): ETAA1_59920.
3. (R)-4'-Phosphopantothenoyl-L-cysteine => Pantetheine 4'-phosphate. (R)-4'-Phosphopantothenoyl-L-cysteine <=> Pantetheine 4'-phosphate + CO2 (R03269, EC 4.1.1.36). Catalysed by phosphopantothenoylcysteine decarboxylase: ETAA1_59930.
4. Pantetheine 4'-phosphate => Dephospho-CoA. ATP + Pantetheine 4'-phosphate <=> Diphosphate + Dephospho-CoA (R03035, EC 2.7.7.3). Catalysed by pantetheine-phosphate adenylyltransferase: coaD (ETAA1_07730).
5. Dephospho-CoA => CoA. ATP + Dephospho-CoA <=> ADP + CoA (R00130, EC 2.7.1.24). Catalysed by dephospho-CoA kinase: coaE (ETAA1_34750).

Molybdenum cofactor biosynthesis, GTP => molybdenum cofactor (module M00880, complete in this genome)
1. GTP => (8S)-3',8-Cyclo-7,8-dihydroguanosine 5'-triphosphate. GTP + S-Adenosyl-L-methionine + Reduced acceptor <=> (8S)-3',8-Cyclo-7,8-dihydroguanosine 5'-triphosphate + 5'-Deoxyadenosine + L-Methionine + Acceptor (R09394, EC 4.1.99.22). Catalysed by GTP 3',8-cyclase: moaA_2 (ETAA1_49460).
2. (8S)-3',8-Cyclo-7,8-dihydroguanosine 5'-triphosphate => Precursor Z. (8S)-3',8-Cyclo-7,8-dihydroguanosine 5'-triphosphate + H2O <=> Precursor Z + Diphosphate (R11372, EC 4.6.1.17). Catalysed by cyclic pyranopterin monophosphate synthase: moaC1 (ETAA1_52660).
3. Precursor Z => Molybdopterin. Precursor Z + 2 Thiocarboxy-[sulfur-carrier protein] <=> Molybdopterin + 2 Sulfur-carrier protein (R09395, EC 2.8.1.12). Catalysed by molybdopterin synthase catalytic subunit: moaE (ETAA1_49440).
4. Molybdopterin => Adenylated molybdopterin. ATP + Molybdopterin <=> Diphosphate + Adenylated molybdopterin (R09726, EC 2.7.7.75). Catalysed by molybdopterin adenylyltransferase: mog (ETAA1_12200).
5. Adenylated molybdopterin => Molybdoenzyme molybdenum cofactor. Adenylated molybdopterin + Molybdate <=> Molybdoenzyme molybdenum cofactor + AMP + H2O (R09735, EC 2.10.1.1). Catalysed by molybdopterin molybdotransferase: moeA_1 (ETAA1_11000), moeA_2 (ETAA1_44620).

Adenine ribonucleotide biosynthesis, IMP => ADP,ATP (module M00049, complete in this genome)
1. IMP => N6-(1,2-Dicarboxyethyl)-AMP. GTP + IMP + L-Aspartate <=> GDP + Orthophosphate + N6-(1,2-Dicarboxyethyl)-AMP (R01135, EC 6.3.4.4). Catalysed by adenylosuccinate synthase: purA (ETAA1_28790).
2. N6-(1,2-Dicarboxyethyl)-AMP => AMP. N6-(1,2-Dicarboxyethyl)-AMP <=> Fumarate + AMP (R01083, EC 4.3.2.2). Catalysed by adenylosuccinate lyase: purB (ETAA1_18720).
3. AMP => ADP. ATP + AMP <=> 2 ADP (R00127, EC 2.7.4.3). Catalysed by adenylate kinase: adk (ETAA1_50280).
4. ADP => ATP. ATP + NDP <=> ADP + Nucleoside triphosphate (R00331, EC 2.7.4.6). Catalysed by nucleoside-diphosphate kinase: ndk.

Lipoic acid biosynthesis, plants and bacteria, octanoyl-ACP => dihydrolipoyl-E2/H (module M00881, complete in this genome)
1. Octanoyl-[acp] => [Lipoyl-carrier protein E2]-N6-octanoyl-L-lysine. Octanoyl-[acp] + Lipoyl-carrier protein E2 <=> [Lipoyl-carrier protein E2]-N6-octanoyl-L-lysine + Acyl-carrier protein (R12427, EC 2.3.1.181). Catalysed by lipoyl(octanoyl) transferase: lipB (ETAA1_48720).
2. [Lipoyl-carrier protein E2]-N6-octanoyl-L-lysine => Enzyme N6-(dihydrolipoyl)lysine. [Lipoyl-carrier protein E2]-N6-octanoyl-L-lysine + [Fe-S] cluster scaffold protein carrying a [4Fe-4S]2+ cluster + 2 S-Adenosyl-L-methionine + 2 Reduced [2Fe-2S] ferredoxin + 8 H+ <=> Enzyme N6-(dihydrolipoyl)lysine + [Fe-S] cluster scaffold protein + 2 Hydrogen sulfide + 4 Fe2+ + 2 L-Methionine + 2 5'-Deoxyadenosine + 2 Oxidized [2Fe-2S] ferredoxin (R12423, EC 2.8.1.8). Catalysed by lipoyl synthase: lipA_2 (ETAA1_48730).
3. From the substrate of step 1: Octanoyl-[acp] => [Glycine cleavage system H]-N6-octanoyl-L-lysine. Octanoyl-[acp] + Glycine cleavage system H <=> [Glycine cleavage system H]-N6-octanoyl-L-lysine + Acyl-carrier protein (R12428, EC 2.3.1.181). Catalysed by lipoyl(octanoyl) transferase: lipB; lipoyl(octanoyl) transferase: lipM (ETAA1_12490).
4. [Glycine cleavage system H]-N6-octanoyl-L-lysine => Dihydrolipoylprotein. [Glycine cleavage system H]-N6-octanoyl-L-lysine + [Fe-S] cluster scaffold protein carrying a [4Fe-4S]2+ cluster + 2 S-Adenosyl-L-methionine + 2 Reduced [2Fe-2S] ferredoxin + 8 H+ <=> Dihydrolipoylprotein + [Fe-S] cluster scaffold protein + 2 Hydrogen sulfide + 4 Fe2+ + 2 L-Methionine + 2 5'-Deoxyadenosine + 2 Oxidized [2Fe-2S] ferredoxin (R12424, EC 2.8.1.8). Catalysed by lipoyl synthase: lipA_2.

Riboflavin biosynthesis, plants and bacteria, GTP => riboflavin/FMN/FAD (module M00125, partly present)
1. GTP => 2,5-Diamino-6-(5-phospho-D-ribosylamino)pyrimidin-4(3H)-one. GTP + 4 H2O <=> Formate + 2,5-Diamino-6-(5-phospho-D-ribosylamino)pyrimidin-4(3H)-one + 2 Orthophosphate (R00425, EC 3.5.4.25). Catalysed by 3,4-dihydroxy 2-butanone 4-phosphate synthase / GTP cyclohydrolase II: ribBA (ETAA1_43890).
2. 2,5-Diamino-6-(5-phospho-D-ribosylamino)pyrimidin-4(3H)-one => 5-Amino-6-(5'-phosphoribosylamino)uracil. 2,5-Diamino-6-(5-phospho-D-ribosylamino)pyrimidin-4(3H)-one + H2O <=> 5-Amino-6-(5'-phosphoribosylamino)uracil + Ammonia (R03459, EC 3.5.4.26). Catalysed by diaminohydroxyphosphoribosylaminopyrimidine deaminase / 5-amino-6-(5-phosphoribosylamino)uracil reductase: ribD (ETAA1_11480).
3. 5-Amino-6-(5'-phosphoribosylamino)uracil => 5-Amino-6-(5'-phospho-D-ribitylamino)uracil. 5-Amino-6-(5'-phospho-D-ribitylamino)uracil + NADP+ <=> 5-Amino-6-(5'-phosphoribosylamino)uracil + NADPH + H+ (R03458, EC 1.1.1.193). Catalysed by diaminohydroxyphosphoribosylaminopyrimidine deaminase / 5-amino-6-(5-phosphoribosylamino)uracil reductase: ribD.
4. 5-Amino-6-(5'-phospho-D-ribitylamino)uracil => 5-Amino-6-(1-D-ribitylamino)uracil. Reaction R07280.
5. New starting compound: D-Ribulose 5-phosphate => L-3,4-Dihydroxybutan-2-one 4-phosphate. D-Ribulose 5-phosphate <=> L-3,4-Dihydroxybutan-2-one 4-phosphate + Formate (R07281, EC 4.1.99.12). Catalysed by 3,4-dihydroxy 2-butanone 4-phosphate synthase / GTP cyclohydrolase II: ribBA.
6. 5-Amino-6-(1-D-ribitylamino)uracil + L-3,4-Dihydroxybutan-2-one 4-phosphate => 6,7-Dimethyl-8-(D-ribityl)lumazine. 5-Amino-6-(1-D-ribitylamino)uracil + L-3,4-Dihydroxybutan-2-one 4-phosphate <=> 6,7-Dimethyl-8-(D-ribityl)lumazine + 2 H2O + Orthophosphate (R04457, EC 2.5.1.78). Catalysed by 6,7-dimethyl-8-ribityllumazine synthase: ribH (ETAA1_40920).
7. 6,7-Dimethyl-8-(D-ribityl)lumazine => Riboflavin. 2 6,7-Dimethyl-8-(D-ribityl)lumazine <=> Riboflavin + 5-Amino-6-(1-D-ribitylamino)uracil (R00066, EC 2.5.1.9). Catalysed by riboflavin synthase: ribE (ETAA1_49520).
8. Riboflavin => FMN. ATP + Riboflavin <=> ADP + FMN (R00549, EC 2.7.1.26). Catalysed by riboflavin kinase / FMN adenylyltransferase: ribF (ETAA1_46890).
9. FMN => FAD. ATP + FMN <=> Diphosphate + FAD (R00161, EC 2.7.7.2). Catalysed by riboflavin kinase / FMN adenylyltransferase: ribF.

Pimeloyl-ACP biosynthesis, BioC-BioH pathway, malonyl-ACP => pimeloyl-ACP (module M00572, partly present)
1. Malonyl-[acyl-carrier protein] => Malonyl-[acp] methyl ester. Reaction R09543.
2. Malonyl-[acp] methyl ester => 3-Ketoglutaryl-[acp] methyl ester. Malonyl-[acp] methyl ester + Malonyl-[acyl-carrier protein] <=> 3-Ketoglutaryl-[acp] methyl ester + CO2 + Acyl-carrier protein (R10115, EC 2.3.1.179). Catalysed by 3-oxoacyl-[acyl-carrier-protein] synthase II: fabF_1 (ETAA1_44670), fabF_2 (ETAA1_60970), fabF_3 (ETAA1_60980), fabF_4 (ETAA1_63000).
3. 3-Ketoglutaryl-[acp] methyl ester => 3-Hydroxyglutaryl-[acp] methyl ester. 3-Ketoglutaryl-[acp] methyl ester + NADPH + H+ <=> 3-Hydroxyglutaryl-[acp] methyl ester + NADP+ (R10116, EC 1.1.1.100). Catalysed by 3-oxoacyl-[acyl-carrier protein] reductase: fabG_2 (ETAA1_04040), fabG_3 (ETAA1_05120), fabG_4 (ETAA1_15870), fabG_6 (ETAA1_23280), gdhI (ETAA1_23500), fabG_11 (ETAA1_60940), fabG_12 (ETAA1_62220).
4. 3-Hydroxyglutaryl-[acp] methyl ester => Enoylglutaryl-[acp] methyl ester. 3-Hydroxyglutaryl-[acp] methyl ester <=> Enoylglutaryl-[acp] methyl ester + H2O (R10117, EC 4.2.1.59). Catalysed by 3-hydroxyacyl-[acyl-carrier-protein] dehydratase: fabZ_1 (ETAA1_46340), fabZ_2 (ETAA1_60930), fabZ_3 (ETAA1_60960).
5. Enoylglutaryl-[acp] methyl ester => Glutaryl-[acp] methyl ester. Enoylglutaryl-[acp] methyl ester + NADPH + H+ <=> Glutaryl-[acp] methyl ester + NADP+ (R10118, EC 1.3.1.10). Catalysed by enoyl-[acyl-carrier protein] reductase I: fabI (ETAA1_60030).
6. Glutaryl-[acp] methyl ester => 3-Ketopimeloyl-[acp] methyl ester. Glutaryl-[acp] methyl ester + Malonyl-[acyl-carrier protein] <=> 3-Ketopimeloyl-[acp] methyl ester + CO2 + Acyl-carrier protein (R10119, EC 2.3.1.179). Catalysed by 3-oxoacyl-[acyl-carrier-protein] synthase II: fabF_1, fabF_2, fabF_3, fabF_4.
7. 3-Ketopimeloyl-[acp] methyl ester => 3-Hydroxypimeloyl-[acp] methyl ester. 3-Ketopimeloyl-[acp] methyl ester + NADPH + H+ <=> 3-Hydroxypimeloyl-[acp] methyl ester + NADP+ (R10120, EC 1.1.1.100). Catalysed by 3-oxoacyl-[acyl-carrier protein] reductase: fabG_2, fabG_3, fabG_4, fabG_6, gdhI, fabG_11, fabG_12.
8. 3-Hydroxypimeloyl-[acp] methyl ester => Enoylpimeloyl-[acp] methyl ester. 3-Hydroxypimeloyl-[acp] methyl ester <=> Enoylpimeloyl-[acp] methyl ester + H2O (R10121, EC 4.2.1.59). Catalysed by 3-hydroxyacyl-[acyl-carrier-protein] dehydratase: fabZ_1, fabZ_2, fabZ_3.
9. Enoylpimeloyl-[acp] methyl ester => Pimeloyl-[acyl-carrier protein] methyl ester. Enoylpimeloyl-[acp] methyl ester + NADPH + H+ <=> Pimeloyl-[acyl-carrier protein] methyl ester + NADP+ (R10122, EC 1.3.1.10). Catalysed by enoyl-[acyl-carrier protein] reductase I: fabI.
10. Pimeloyl-[acyl-carrier protein] methyl ester => Pimeloyl-[acyl-carrier protein]. Reaction R09725.

Heme biosynthesis, bacteria, glutamyl-tRNA => coproporphyrin III => heme (module M00926, partly present)
1. L-Glutamyl-tRNA(Glu) => (S)-4-Amino-5-oxopentanoate. Reaction R04109 (hemA), as in step 2 of module M00121.
2. (S)-4-Amino-5-oxopentanoate => 5-Aminolevulinate. Reaction R02272 (hemL, hemL1), as in step 3 of module M00121.
3. 5-Aminolevulinate => Porphobilinogen. Reaction R00036 (hemB), as in step 4 of module M00121.
4. Porphobilinogen => Hydroxymethylbilane. Reaction R00084 (hemC), as in step 5 of module M00121.
5. Hydroxymethylbilane => Uroporphyrinogen III. Reaction R03165 (nasF), as in step 6 of module M00121.
6. Uroporphyrinogen III => Coproporphyrinogen III. Reaction R03197 (hemE), as in step 7 of module M00121.
7. Coproporphyrinogen III => Coproporphyrin III. Coproporphyrinogen III + 3 Oxygen <=> Coproporphyrin III + 3 Hydrogen peroxide (R04178, EC 1.3.3.15). Catalysed by protoporphyrinogen/coproporphyrinogen III oxidase: hemY.
8. Coproporphyrin III => Fe-coproporphyrin III. Fe-coproporphyrin III + 2 H+ <=> Coproporphyrin III + Fe2+ (R11329, EC 4.99.1.9). Catalysed by protoporphyrin/coproporphyrin ferrochelatase: hemH.
9. Fe-coproporphyrin III => Heme. Reaction R11522.

Biotin biosynthesis, pimeloyl-ACP/CoA => biotin (module M00123, partly present)
1. Pimeloyl-[acyl-carrier protein] => 8-Amino-7-oxononanoate. Pimeloyl-[acyl-carrier protein] + L-Alanine <=> 8-Amino-7-oxononanoate + Acyl-carrier protein + CO2 (R10124, EC 2.3.1.47). Catalysed by 8-amino-7-oxononanoate synthase: bioF (ETAA1_30640).
2. New starting compound: Pimeloyl-CoA => 8-Amino-7-oxononanoate. Pimeloyl-CoA + L-Alanine <=> 8-Amino-7-oxononanoate + CoA + CO2 (R03210, EC 2.3.1.47). Catalysed by 8-amino-7-oxononanoate synthase: bioF.
3. 8-Amino-7-oxononanoate => 7,8-Diaminononanoate. S-Adenosyl-L-methionine + 8-Amino-7-oxononanoate <=> S-Adenosyl-4-methylthio-2-oxobutanoate + 7,8-Diaminononanoate (R03231, EC 2.6.1.62). Catalysed by adenosylmethionine---8-amino-7-oxononanoate aminotransferase: bioA (ETAA1_30650).
4. 7,8-Diaminononanoate => Dethiobiotin. Reaction R03182.
5. Dethiobiotin => Biotin. Dethiobiotin + Sulfur donor + 2 S-Adenosyl-L-methionine + 2 e- + 2 H+ <=> Biotin + 2 L-Methionine + 2 5'-Deoxyadenosine (R01078, EC 2.8.1.6). Catalysed by biotin synthase: bioB (ETAA1_30630).

Pyridoxal phosphate biosynthesis, erythrose-4P => pyridoxal-P (module M00124, partly present)
1. D-Erythrose 4-phosphate <=> 4-Phospho-D-erythronate. Reaction R01825.
2. 4-Phospho-D-erythronate <=> 2-Oxo-3-hydroxy-4-phosphobutanoate. Reaction R04210.
3. 2-Oxo-3-hydroxy-4-phosphobutanoate <=> O-Phospho-4-hydroxy-L-threonine. Reaction R05085.
4. O-Phospho-4-hydroxy-L-threonine => 2-Amino-3-oxo-4-phosphonooxybutyrate. O-Phospho-4-hydroxy-L-threonine + NAD+ <=> 2-Amino-3-oxo-4-phosphonooxybutyrate + NADH + H+ (R05681, EC 1.1.1.262). Catalysed by 4-hydroxythreonine-4-phosphate dehydrogenase: pdxA (ETAA1_31780).
5. 2-Amino-3-oxo-4-phosphonooxybutyrate => 3-Amino-2-oxopropyl phosphate. 2-Amino-3-oxo-4-phosphonooxybutyrate <=> 3-Amino-2-oxopropyl phosphate + CO2 (R07406, EC 1.1.1.262). Catalysed by 4-hydroxythreonine-4-phosphate dehydrogenase: pdxA.
6. 3-Amino-2-oxopropyl phosphate => Pyridoxine phosphate. 3-Amino-2-oxopropyl phosphate + 1-Deoxy-D-xylulose 5-phosphate <=> Pyridoxine phosphate + Orthophosphate + 2 H2O (R05838, EC 2.6.99.2). Catalysed by pyridoxine 5-phosphate synthase: pdxJ (ETAA1_30230).
7. Pyridoxine phosphate => Pyridoxal phosphate. Pyridoxine phosphate + Oxygen <=> Hydrogen peroxide + Pyridoxal phosphate (R00278, EC 1.4.3.5). Catalysed by pyridoxamine 5'-phosphate oxidase: pdxH (ETAA1_27530).

Menaquinone biosynthesis, modified futalosine pathway (module M00931, partly present)
1. Chorismate => 3-[(1-Carboxyvinyl)oxy]benzoate. Chorismate <=> 3-[(1-Carboxyvinyl)oxy]benzoate + H2O (R10666, EC 4.2.1.151). Catalysed by chorismate dehydratase: mqnA (ETAA1_31990).
2. 3-[(1-Carboxyvinyl)oxy]benzoate => 6-Amino-6-deoxyfutalosine. S-Adenosyl-L-methionine + 3-[(1-Carboxyvinyl)oxy]benzoate + H2O <=> 6-Amino-6-deoxyfutalosine + L-Methionine + HCO3- (R10667, EC 2.5.1.120). Catalysed by aminodeoxyfutalosine synthase: mqnE_1 (ETAA1_12950).
3. 6-Amino-6-deoxyfutalosine => Dehypoxanthine futalosine. Reaction R10668.
4. Dehypoxanthine futalosine => Cyclic dehypoxanthine futalosine. Dehypoxanthine futalosine + S-Adenosyl-L-methionine <=> Cyclic dehypoxanthine futalosine + 5'-Deoxyadenosine + L-Methionine (R08588, EC 1.21.98.1). Catalysed by cyclic dehypoxanthinyl futalosine synthase: mqnE_2 (ETAA1_32000).
5. Cyclic dehypoxanthine futalosine => 1,4-Dihydroxy-6-naphthoate. Cyclic dehypoxanthine futalosine <=> 1,4-Dihydroxy-6-naphthoate + Glycerone (R08589, EC 4.1.99.29). Catalysed by 5,8-dihydroxy-2-naphthoate synthase: mqnD (ETAA1_40450).

Methanofuran biosynthesis (module M00935, partly present)
1. D-Glyceraldehyde 3-phosphate => (5-Formylfuran-3-yl)methyl phosphate. (5-Formylfuran-3-yl)methyl phosphate + Orthophosphate + 2 H2O <=> 2 D-Glyceraldehyde 3-phosphate (R10935, EC 4.2.3.153). Catalysed by (5-formylfuran-3-yl)methyl phosphate synthase: ETAA1_44760.
2. (5-Formylfuran-3-yl)methyl phosphate => [5-(Aminomethyl)furan-3-yl]methyl phosphate. Reaction R11038.
3. [5-(Aminomethyl)furan-3-yl]methyl phosphate => [5-(Aminomethyl)furan-3-yl]methyl diphosphate. [5-(Aminomethyl)furan-3-yl]methyl phosphate + ATP <=> [5-(Aminomethyl)furan-3-yl]methyl diphosphate + ADP (R11039, EC 2.7.4.31). Catalysed by 5-(aminomethyl)-3-furanmethanol phosphate kinase: ETAA1_22100.
4. New starting compound: L-Tyrosine => Tyramine. Reaction R00736.
5. Tyramine => gamma-Glutamyltyramine. ATP + Tyramine + L-Glutamate <=> ADP + Orthophosphate + gamma-Glutamyltyramine (R10902, EC 6.3.4.24). Catalysed by tyramine---L-glutamate ligase: ETAA1_22520.
6. [5-(Aminomethyl)furan-3-yl]methyl diphosphate + gamma-Glutamyltyramine => (4-{4-[2-(gamma-L-Glutamylamino)ethyl]phenoxymethyl}furan-2-yl)methanamine. [5-(Aminomethyl)furan-3-yl]methyl diphosphate + gamma-Glutamyltyramine <=> (4-{4-[2-(gamma-L-Glutamylamino)ethyl]phenoxymethyl}furan-2-yl)methanamine + Diphosphate (R11040, EC 2.5.1.131). Catalysed by (4-(4-[2-(gamma-L-glutamylamino)ethyl]phenoxymethyl)furan-2-yl)methanamine synthase: ETAA1_22110.

C1-unit interconversion, prokaryotes (module M00140, partly present)
1. Tetrahydrofolate => 5,10-Methylenetetrahydrofolate. 5,10-Methylenetetrahydrofolate + Glycine + H2O <=> Tetrahydrofolate + L-Serine (R00945, EC 2.1.2.1). Catalysed by glycine hydroxymethyltransferase: glyA (ETAA1_24450).
2. 5,10-Methylenetetrahydrofolate <=> 5,10-Methenyltetrahydrofolate. 5,10-Methylenetetrahydrofolate + NADP+ <=> 5,10-Methenyltetrahydrofolate + NADPH (R01220, EC 1.5.1.5). Catalysed by methylenetetrahydrofolate/methylenetetrahydromethanopterin dehydrogenase (NADP+): mtdA (ETAA1_52350); methylenetetrahydrofolate dehydrogenase (NADP+) / methenyltetrahydrofolate cyclohydrolase: folD (ETAA1_31300).
3. 5,10-Methenyltetrahydrofolate <=> 10-Formyltetrahydrofolate. 5,10-Methenyltetrahydrofolate + H2O <=> 10-Formyltetrahydrofolate + H+ (R01655, EC 3.5.4.9). Catalysed by methylenetetrahydrofolate dehydrogenase (NADP+) / methenyltetrahydrofolate cyclohydrolase: folD.
4. 10-Formyltetrahydrofolate => Tetrahydrofolate. Reaction R00943.

Thiamine biosynthesis, archaea, AIR (+ NAD+) => TMP/TPP (module M00896, partly present)
1. Glycine + NAD+ => ADP-5-ethyl-4-methylthiazole-2-carboxylate. Reaction R12026.
2. ADP-5-ethyl-4-methylthiazole-2-carboxylate => 2-(2-Carboxy-4-methylthiazol-5-yl)ethyl phosphate. Reaction R10711.
3. New starting compound: Aminoimidazole ribotide => 4-Amino-2-methyl-5-(phosphooxymethyl)pyrimidine. Aminoimidazole ribotide + S-Adenosyl-L-methionine <=> 4-Amino-2-methyl-5-(phosphooxymethyl)pyrimidine + 5'-Deoxyadenosine + L-Methionine + Formate + CO (R03472, EC 4.1.99.17). Catalysed by phosphomethylpyrimidine synthase: thiC (ETAA1_22880).
4. 4-Amino-2-methyl-5-(phosphooxymethyl)pyrimidine => 4-Amino-5-hydroxymethyl-2-methylpyrimidine diphosphate. Reaction R04509.
5. 4-Amino-5-hydroxymethyl-2-methylpyrimidine diphosphate + 2-(2-Carboxy-4-methylthiazol-5-yl)ethyl phosphate => Thiamin monophosphate. 4-Amino-5-hydroxymethyl-2-methylpyrimidine diphosphate + 2-(2-Carboxy-4-methylthiazol-5-yl)ethyl phosphate <=> Thiamin monophosphate + Diphosphate + CO2 (R10712, EC 2.5.1.3). Catalysed by thiamine-phosphate pyrophosphorylase: thiE (ETAA1_34010).
6. Thiamin monophosphate => Thiamin diphosphate. ATP + Thiamin monophosphate <=> ADP + Thiamin diphosphate (R00617, EC 2.7.4.16). Catalysed by thiamine-monophosphate kinase: thiL (ETAA1_11110).

Further reactions
Cobalt-dihydro-precorrin 6 => Cobalt-precorrin 7. Cobalt-dihydro-precorrin 6 + S-Adenosyl-L-methionine <=> Cobalt-precorrin 7 + S-Adenosyl-L-homocysteine + CO2 (R07774, EC 2.1.1.196). Catalysed by precorrin-6B C5,15-methyltransferase / cobalt-precorrin-6B C5,C15-methyltransferase: cobL (ETAA1_04300).
Cobalt-precorrin 7 => Cobalt-precorrin 8. Cobalt-precorrin 7 + S-Adenosyl-L-methionine <=> Cobalt-precorrin 8 + S-Adenosyl-L-homocysteine (R07775, EC 2.1.1.289). Catalysed by precorrin-6B C5,15-methyltransferase / cobalt-precorrin-6B C5,C15-methyltransferase: cobL.
Precorrin 6Y => Precorrin 8X. 2 S-Adenosyl-L-methionine + Precorrin 6Y <=> 2 S-Adenosyl-L-homocysteine + Precorrin 8X + CO2 (R05149, EC 2.1.1.132). Catalysed by precorrin-6B C5,15-methyltransferase / cobalt-precorrin-6B C5,C15-methyltransferase: cobL.
1-Deoxy-D-xylulose 5-phosphate + Iminoglycine + Thiocarboxy-[sulfur-carrier protein] => 2-[(2R,5Z)-2-Carboxy-4-methylthiazol-5(2H)-ylidene]ethyl phosphate. 1-Deoxy-D-xylulose 5-phosphate + Iminoglycine + Thiocarboxy-[sulfur-carrier protein] <=> 2-[(2R,5Z)-2-Carboxy-4-methylthiazol-5(2H)-ylidene]ethyl phosphate + Sulfur-carrier protein + 2 H2O (R10247, EC 2.8.1.10). Catalysed by thiazole synthase: thiG (ETAA1_51400).
Demethylmenaquinol => Menaquinol. Demethylmenaquinol + S-Adenosyl-L-methionine <=> Menaquinol + S-Adenosyl-L-homocysteine (R09736, EC 2.1.1.163). Catalysed by demethylmenaquinone methyltransferase / 2-methoxy-6-polyprenyl-1,4-benzoquinol methylase: ubiE_1 (ETAA1_10670).
4-Hydroxybenzoate + all-trans-Polyprenyl diphosphate => 4-Hydroxy-3-polyprenylbenzoate. all-trans-Polyprenyl diphosphate + 4-Hydroxybenzoate <=> 4-Hydroxy-3-polyprenylbenzoate + Diphosphate (R05000, EC 2.5.1.39). Catalysed by 4-hydroxybenzoate polyprenyltransferase: ubiA (ETAA1_02290).
2-Methoxy-6-all-trans-polyprenyl-1,4-benzoquinol => 5-Methoxy-2-methyl-3-(all-trans-polyprenyl)benzene-1,4-diol. S-Adenosyl-L-methionine + 2-Methoxy-6-all-trans-polyprenyl-1,4-benzoquinol <=> S-Adenosyl-L-homocysteine + 5-Methoxy-2-methyl-3-(all-trans-polyprenyl)benzene-1,4-diol (R09737, EC 2.1.1.201). Catalysed by demethylmenaquinone methyltransferase / 2-methoxy-6-polyprenyl-1,4-benzoquinol methylase: ubiE_1.
N1-(5-Phospho-alpha-D-ribosyl)-5,6-dimethylbenzimidazole => alpha-Ribazole. N1-(5-Phospho-alpha-D-ribosyl)-5,6-dimethylbenzimidazole + H2O <=> alpha-Ribazole + Orthophosphate (R04594, EC 3.1.3.73). Catalysed by ribonuclease H / adenosylcobalamin/alpha-ribazole phosphatase: rnhA (ETAA1_07470).
L-Formylkynurenine => L-Kynurenine. L-Formylkynurenine + H2O <=> Formate + L-Kynurenine (R01959, EC 3.5.1.9). Catalysed by arylformamidase: ETAA1_02380.
D-Fructose 6-phosphate => D-Mannose 6-phosphate. D-Mannose 6-phosphate <=> D-Fructose 6-phosphate (R00772, EC 5.3.1.8). Catalysed by mannose-6-phosphate isomerase: yvyI (ETAA1_44710).
6-(Hydroxymethyl)-7,8-dihydropterin => Dihydropteroate. 6-(Hydroxymethyl)-7,8-dihydropterin + 4-Aminobenzoate <=> Dihydropteroate + H2O (R03066, EC 2.5.1.15). Catalysed by dihydropteroate synthase: folP (ETAA1_31900).
6-Hydroxymethyl-7,8-dihydropterin diphosphate => Dihydropteroate. 6-Hydroxymethyl-7,8-dihydropterin diphosphate + 4-Aminobenzoate <=> Diphosphate + Dihydropteroate (R03067, EC 2.5.1.15). Catalysed by dihydropteroate synthase: folP.
Dihydropteroate => Dihydrofolate. ATP + Dihydropteroate + L-Glutamate <=> ADP + Orthophosphate + Dihydrofolate (R02237, EC 6.3.2.12, 6.3.2.17). Catalysed by dihydrofolate synthase / folylpolyglutamate synthase: ETAA1_28950.
Dihydrofolate <=> Tetrahydrofolate. Tetrahydrofolate + NAD+ <=> Dihydrofolate + NADH + H+ (R00936, EC 1.5.1.3). Catalysed by dihydrofolate reductase: dhfrIII (ETAA1_08040).
Dihydrofolate <=> Tetrahydrofolate. Tetrahydrofolate + NADP+ <=> Dihydrofolate + NADPH + H+ (R00939, EC 1.5.1.3). Catalysed by dihydrofolate reductase: dhfrIII.
UDP-glucose => UDP-glucuronate. UDP-glucose + H2O + 2 NAD+ <=> UDP-glucuronate + 2 NADH + 2 H+ (R00286, EC 1.1.1.22). Catalysed by UDPglucose 6-dehydrogenase: tuaD (ETAA1_19700).
L-Gulonate => L-Gulono-1,4-lactone. L-Gulono-1,4-lactone + H2O <=> L-Gulonate (R02933, EC 3.1.1.17). Catalysed by gluconolactonase: gnl_2 (ETAA1_11230), gnl_3 (ETAA1_12160), gnl_4 (ETAA1_12580), gnl_5 (ETAA1_12640), gnl_6 (ETAA1_54770).
L-Glutamine => Carbamoyl phosphate. 2 ATP + L-Glutamine + HCO3- + H2O <=> 2 ADP + Orthophosphate + L-Glutamate + Carbamoyl phosphate (R00575, EC 6.3.5.5). Catalysed by carbamoyl-phosphate synthase large subunit: carB (ETAA1_28330); carbamoyl-phosphate synthase small subunit: carA (ETAA1_36560).
Carbamoyl phosphate => N-Carbamoyl-L-aspartate. Carbamoyl phosphate + L-Aspartate <=> Orthophosphate + N-Carbamoyl-L-aspartate (R01397, EC 2.1.3.2). Catalysed by aspartate carbamoyltransferase catalytic subunit: pyrB (ETAA1_42810).
N-Carbamoyl-L-aspartate => (S)-Dihydroorotate. (S)-Dihydroorotate + H2O <=> N-Carbamoyl-L-aspartate (R01993, EC 3.5.2.3). Catalysed by dihydroorotase: pyrC (ETAA1_47150).
(S)-Dihydroorotate => Orotate. (S)-Dihydroorotate + Fumarate <=> Orotate + Succinate (R01867, EC 1.3.98.1). Catalysed by dihydroorotate dehydrogenase (fumarate): preA (ETAA1_62400).
(S)-Dihydroorotate => Orotate. (S)-Dihydroorotate + NAD+ <=> Orotate + H+ + NADH (R01869, EC 1.3.1.14). Catalysed by dihydroorotate dehydrogenase electron transfer subunit: pyrK (ETAA1_56310); dihydroorotate dehydrogenase (NAD+) catalytic subunit: pyrD (ETAA1_09650).
Orotate + 5-Phospho-alpha-D-ribose 1-diphosphate => Orotidine 5'-phosphate. Orotidine 5'-phosphate + Diphosphate <=> Orotate + 5-Phospho-alpha-D-ribose 1-diphosphate (R01870, EC 2.4.2.10). Catalysed by orotate phosphoribosyltransferase: pyrE (ETAA1_52110).
3-Aminopropanal => beta-Alanine. 3-Aminopropanal + NAD+ + H2O <=> beta-Alanine + NADH + H+ (R00904, EC 1.2.1.3). Catalysed by aldehyde dehydrogenase (NAD+): aldHT (ETAA1_24920), betB (ETAA1_52020).
7,8-Dihydroneopterin 3'-triphosphate => 7,8-Dihydroneopterin. 7,8-Dihydroneopterin 3'-triphosphate + 3 H2O <=> 7,8-Dihydroneopterin + 3 Orthophosphate (R04620, EC 3.1.3.1). Catalysed by alkaline phosphatase D: phoD_1 (ETAA1_10870), phoD_2 (ETAA1_47710).
Chorismate => 4-Amino-4-deoxychorismate. Chorismate + L-Glutamine <=> 4-Amino-4-deoxychorismate + L-Glutamate (R01716, EC 2.6.1.85). Catalysed by para-aminobenzoate synthetase component II: trpG (ETAA1_23370); para-aminobenzoate synthetase component I: pabB (ETAA1_52270).
Phylloquinone => Phylloquinol. Phylloquinone + NADH + H+ <=> Phylloquinol + NAD+ (R03816, EC 1.6.5.2). Catalysed by NAD(P)H dehydrogenase (quinone): pnpB (ETAA1_31660), fldA_2 (ETAA1_56990).
Heme => Heme O. Heme + H2O + trans,trans-Farnesyl diphosphate <=> Heme O + Diphosphate (R07411, EC 2.5.1.141). Catalysed by heme o synthase: ctaB1 (ETAA1_53250).
Heme O => Heme A. Heme O + H2O + 2 Acceptor <=> Heme A + 2 Reduced acceptor (R07412, EC 1.17.99.9). Catalysed by heme a synthase: ctaA (ETAA1_53260).
GTP => 7,8-Dihydroneopterin 3'-triphosphate. GTP + H2O <=> 7,8-Dihydroneopterin 3'-triphosphate + Formate (R00424, EC 3.5.4.16). Catalysed by GTP cyclohydrolase IA: folE (ETAA1_45590).
7,8-Dihydroneopterin 3'-triphosphate => 6-Pyruvoyltetrahydropterin. 7,8-Dihydroneopterin 3'-triphosphate <=> 6-Pyruvoyltetrahydropterin + Triphosphate (R04286, EC 4.2.3.12). Catalysed by 6-pyruvoyltetrahydropterin/6-carboxytetrahydropterin synthase: queD_1 (ETAA1_18370), queD_2 (ETAA1_42780).
4-Methyl-5-(2-phosphooxyethyl)thiazole + 4-Amino-5-hydroxymethyl-2-methylpyrimidine diphosphate => Thiamin monophosphate. 4-Amino-5-hydroxymethyl-2-methylpyrimidine diphosphate + 4-Methyl-5-(2-phosphooxyethyl)thiazole <=> Diphosphate + Thiamin monophosphate (R03223, EC 2.5.1.3). Catalysed by thiamine-phosphate pyrophosphorylase: thiE.
Menaquinone => Menaquinol. Menaquinone + H+ + NADH <=> Menaquinol + NAD+ (R02964, EC 1.6.5.2). Catalysed by NAD(P)H dehydrogenase (quinone): pnpB, fldA_2.
NAD+ => NADP+. ATP + NAD+ <=> ADP + NADP+ (R00104, EC 2.7.1.23). Catalysed by NAD+ kinase: ppnK (ETAA1_45190).
Dihydrofolate <=> Folate. Dihydrofolate + NAD+ <=> Folate + NADH + H+ (R02235, EC 1.5.1.3). Catalysed by dihydrofolate reductase: dhfrIII.
Folate => Tetrahydrofolate. Tetrahydrofolate + 2 NAD+ <=> Folate + 2 NADH + 2 H+ (R00937, EC 1.5.1.3). Catalysed by dihydrofolate reductase: dhfrIII.
Tetrahydrofolate <=> THF-L-glutamate. ATP + Tetrahydrofolate + L-Glutamate <=> ADP + Orthophosphate + THF-L-glutamate (R00942, EC 6.3.2.17). Catalysed by dihydrofolate synthase / folylpolyglutamate synthase: ETAA1_28950.
Folate => Tetrahydrofolate. Tetrahydrofolate + 2 NADP+ <=> Folate + 2 NADPH + 2 H+ (R00940, EC 1.5.1.3). Catalysed by dihydrofolate reductase: dhfrIII.
Dihydrofolate <=> Folate. Dihydrofolate + NADP+ <=> Folate + NADPH + H+ (R02236, EC 1.5.1.3). Catalysed by dihydrofolate reductase: dhfrIII.
Enzyme N6-(dihydrolipoyl)lysine <=> Enzyme N6-(lipoyl)lysine. Enzyme N6-(dihydrolipoyl)lysine + NAD+ <=> Enzyme N6-(lipoyl)lysine + NADH + H+ (R07618, EC 1.8.1.4). Catalysed by dihydrolipoyl dehydrogenase: lpdA (ETAA1_10220), lpd (ETAA1_49820).
L-Methionine => S-Adenosyl-L-methionine. Orthophosphate + Diphosphate + S-Adenosyl-L-methionine <=> ATP + L-Methionine + H2O (R00177, EC 2.5.1.6). Catalysed by S-adenosylmethionine synthetase: metK (ETAA1_06970).
Biopterin => Tetrahydrobiopterin. Tetrahydrobiopterin + 2 NADP+ <=> Biopterin + 2 NADPH + 2 H+ (R01812, EC 1.5.1.33). Catalysed by pteridine reductase: fabG_7 (ETAA1_44840).
3-(4-Hydroxyphenyl)pyruvate => Homogentisate. 3-(4-Hydroxyphenyl)pyruvate + Oxygen <=> Homogentisate + CO2 (R02521, EC 1.13.11.27). Catalysed by 4-hydroxyphenylpyruvate dioxygenase: hpd (ETAA1_05270).
5,6,7,8-Tetrahydromethanopterin => Tetrahydrosarcinapterin. ATP + 5,6,7,8-Tetrahydromethanopterin + L-Glutamate <=> ADP + Orthophosphate + Tetrahydrosarcinapterin (R09594, EC 6.3.2.33). Catalysed by tetrahydromethanopterin:alpha-L-glutamate ligase: lysX (ETAA1_18390).
L-Cysteine => [Enzyme]-S-sulfanylcysteine. [Enzyme]-cysteine + L-Cysteine <=> [Enzyme]-S-sulfanylcysteine + L-Alanine (R07460, EC 2.8.1.7). Catalysed by cysteine desulfurase: iscS (ETAA1_21120), nifS (ETAA1_63690).
Octanoic acid => [Lipoyl-carrier protein E2]-N6-octanoyl-L-lysine. ATP + Octanoic acid + Lipoyl-carrier protein E2 <=> [Lipoyl-carrier protein E2]-N6-octanoyl-L-lysine + AMP + Diphosphate (R12429, EC 6.3.1.20). Catalysed by lipoate---protein ligase: lplA (ETAA1_41880).
Biopterin => 7,8-Dihydrobiopterin. 7,8-Dihydrobiopterin + NADP+ <=> Biopterin + NADPH + H+ (R12644, EC 1.5.1.33). Catalysed by pteridine reductase: fabG_7.
7,8-Dihydrobiopterin => Tetrahydrobiopterin. Tetrahydrobiopterin + NADP+ <=> 7,8-Dihydrobiopterin + NADPH + H+ (R11765, EC 1.5.1.3, 1.5.1.33). Catalysed by dihydrofolate reductase: dhfrIII; pteridine reductase: fabG_7.
THF-polyglutamate <=> THF-polyglutamate. ATP + THF-polyglutamate(n) + L-Glutamate <=> ADP + Orthophosphate + THF-polyglutamate(n+1) (R04241, EC 6.3.2.17). Catalysed by dihydrofolate synthase / folylpolyglutamate synthase: ETAA1_28950.

Modules complete in this genome
Adenine ribonucleotide biosynthesis, IMP => ADP,ATP (M00049)
Pyrimidine ribonucleotide biosynthesis, UMP => UDP/UTP,CDP/CTP (M00052)
NAD biosynthesis, aspartate => quinolinate => NAD (M00115)
Pantothenate biosynthesis, valine/L-aspartate => pantothenate (M00119)
Coenzyme A biosynthesis, pantothenate => CoA (M00120)
Heme biosynthesis, plants and bacteria, glutamate => heme (M00121)
Siroheme biosynthesis, glutamyl-tRNA => siroheme (M00846)
Lipoic acid biosynthesis, plants and bacteria, octanoyl-ACP => dihydrolipoyl-E2/H (M00881)
Molybdenum cofactor biosynthesis, GTP => molybdenum cofactor (M00880)
